# Glycolysis / Gluconeogenesis - Escherichia coli O9 HS (commensal)
KEGG pathway ecx00010
Organism: Escherichia coli O9 HS (commensal) (Prokaryotes > Bacteria > Enterobacteria > Escherichia)
Projected from a reference pathway through KEGG orthologs, so not all of it need apply to this organism.
Class: Metabolism > Carbohydrate metabolism

Glycolysis is the process of converting glucose into pyruvate and generating small amounts of ATP (energy) and NADH (reducing power). It is a central pathway that produces important precursor metabolites: six-carbon compounds of glucose-6P and fructose-6P and three-carbon compounds of glycerone-P, glyceraldehyde-3P, glycerate-3P, phosphoenolpyruvate, and pyruvate. Acetyl-CoA, another important precursor metabolite, is produced by oxidative decarboxylation of pyruvate. When the enzyme genes of this pathway are examined in completely sequenced genomes, the reaction steps of three-carbon compounds from glycerone-P to pyruvate form a conserved core module, which is found in almost all organisms and which sometimes contains operon structures in bacterial genomes. Gluconeogenesis is a synthesis pathway of glucose from noncarbohydrate precursors. It is essentially a reversal of glycolysis with minor variations of alternative paths.

## Glycolysis (Embden-Meyerhof pathway), glucose => pyruvate (module M00001, complete in this genome)
(1) alpha-D-Glucose => alpha-D-Glucose 6-phosphate. ATP + alpha-D-Glucose <=> ADP + alpha-D-Glucose 6-phosphate (R01786, EC 2.7.1.2). Catalysed by glucokinase: glk (EcHS_A2525).
(2) alpha-D-Glucose 6-phosphate <=> D-Fructose 6-phosphate (R13199, EC 5.3.1.9). Catalysed by glucose-6-phosphate isomerase: pgi (EcHS_A4264).
(3) D-Fructose 6-phosphate => D-Fructose 1,6-bisphosphate. ATP + D-Fructose 6-phosphate <=> ADP + D-Fructose 1,6-bisphosphate (R00756, EC 2.7.1.11). Catalysed by 6-phosphofructokinase 1: pfkA (EcHS_A4146); 6-phosphofructokinase 2: pfkB (EcHS_A1804).
(4) D-Fructose 1,6-bisphosphate <=> Glycerone phosphate + D-Glyceraldehyde 3-phosphate (R01068, EC 4.1.2.13). Catalysed by fructose-bisphosphate aldolase, class II: fbaA (EcHS_A3083); fructose-bisphosphate aldolase, class I: fbaB (EcHS_A2233).
(5) Glycerone phosphate <=> D-Glyceraldehyde 3-phosphate. D-Glyceraldehyde 3-phosphate <=> Glycerone phosphate (R01015, EC 5.3.1.1). Catalysed by triosephosphate isomerase (TIM): tpiA (EcHS_A4150).
(6) D-Glyceraldehyde 3-phosphate <=> 3-Phospho-D-glyceroyl phosphate. D-Glyceraldehyde 3-phosphate + Orthophosphate + NAD+ <=> 3-Phospho-D-glyceroyl phosphate + NADH + H+ (R01061, EC 1.2.1.12). Catalysed by glyceraldehyde 3-phosphate dehydrogenase (phosphorylating): gapC (EcHS_A1499), gapA (EcHS_A1864).
(7) 3-Phospho-D-glyceroyl phosphate <=> 3-Phospho-D-glycerate. ATP + 3-Phospho-D-glycerate <=> ADP + 3-Phospho-D-glyceroyl phosphate (R01512, EC 2.7.2.3). Catalysed by phosphoglycerate kinase: pgk (EcHS_A3084).
(8) 3-Phospho-D-glycerate <=> 2-Phospho-D-glycerate. 2-Phospho-D-glycerate <=> 3-Phospho-D-glycerate (R01518, EC 5.4.2.11, 5.4.2.12). Catalysed by 2,3-bisphosphoglycerate-dependent phosphoglycerate mutase: gpmA (EcHS_A0809); 2,3-bisphosphoglycerate-independent phosphoglycerate mutase: gpmI (EcHS_A3824); 2,3-bisphosphoglycerate-dependent phosphoglycerate mutase: EcHS_A4631.
(9) 2-Phospho-D-glycerate <=> Phosphoenolpyruvate. 2-Phospho-D-glycerate <=> Phosphoenolpyruvate + H2O (R00658, EC 4.2.1.11). Catalysed by enolase 1/2/3: eno (EcHS_A2923).
(10) Phosphoenolpyruvate => Pyruvate. ATP + Pyruvate <=> ADP + Phosphoenolpyruvate (R00200, EC 2.7.1.40). Catalysed by pyruvate kinase: pykF (EcHS_A1757), pykA (EcHS_A1947).

## Gluconeogenesis, oxaloacetate => fructose-6P (module M00003, complete in this genome)
(1) Oxaloacetate => Phosphoenolpyruvate. ATP + Oxaloacetate <=> ADP + Phosphoenolpyruvate + CO2 (R00341, EC 4.1.1.49). Catalysed by phosphoenolpyruvate carboxykinase (ATP): pckA (EcHS_A3600).
(2) Phosphoenolpyruvate <=> 2-Phospho-D-glycerate. Reaction R00658 (eno), as in step 9 of module M00001.
(3) 2-Phospho-D-glycerate <=> 3-Phospho-D-glycerate. Reaction R01518 (gpmA, gpmI, EcHS_A4631), as in step 8 of module M00001.
(4) 3-Phospho-D-glycerate <=> 3-Phospho-D-glyceroyl phosphate. Reaction R01512 (pgk), as in step 7 of module M00001.
(5) 3-Phospho-D-glyceroyl phosphate <=> D-Glyceraldehyde 3-phosphate. Reaction R01061 (gapC, gapA), as in step 6 of module M00001.
(6) D-Glyceraldehyde 3-phosphate <=> Glycerone phosphate. Reaction R01015 (tpiA), as in step 5 of module M00001.
(7) Glycerone phosphate + D-Glyceraldehyde 3-phosphate <=> D-Fructose 1,6-bisphosphate. Reaction R01068 (fbaA, fbaB), as in step 4 of module M00001.
(8) D-Fructose 1,6-bisphosphate => D-Fructose 6-phosphate. D-Fructose 1,6-bisphosphate + H2O <=> D-Fructose 6-phosphate + Orthophosphate (R00762, EC 3.1.3.11). Catalysed by fructose-1,6-bisphosphatase II: glpX1 (EcHS_A4156), glpX2 (EcHS_A3088); fructose-1,6-bisphosphatase I: fbp (EcHS_A4485).

## Pyruvate oxidation, pyruvate => acetyl-CoA (module M00307, complete in this genome)
(1) Pyruvate + Thiamin diphosphate => 2-(alpha-Hydroxyethyl)thiamine diphosphate. Pyruvate + Thiamin diphosphate <=> 2-(alpha-Hydroxyethyl)thiamine diphosphate + CO2 (R00014, EC 1.2.4.1). Catalysed by pyruvate dehydrogenase E1 component: aceE (EcHS_A0118).
(2) 2-(alpha-Hydroxyethyl)thiamine diphosphate + Enzyme N6-(lipoyl)lysine <=> [Dihydrolipoyllysine-residue acetyltransferase] S-acetyldihydrolipoyllysine + Thiamin diphosphate (R03270, EC 1.2.4.1). Catalysed by pyruvate dehydrogenase E1 component: aceE.
(3) [Dihydrolipoyllysine-residue acetyltransferase] S-acetyldihydrolipoyllysine <=> Acetyl-CoA + Enzyme N6-(dihydrolipoyl)lysine. Acetyl-CoA + Enzyme N6-(dihydrolipoyl)lysine <=> CoA + [Dihydrolipoyllysine-residue acetyltransferase] S-acetyldihydrolipoyllysine (R02569, EC 2.3.1.12). Catalysed by pyruvate dehydrogenase E2 component (dihydrolipoyllysine-residue acetyltransferase): aceF (EcHS_A0119).
* Alternative to steps 1-3: Pyruvate => Acetyl-CoA. Pyruvate + CoA + NAD+ <=> Acetyl-CoA + CO2 + NADH + H+ (R00209, EC 1.2.1.104). Catalysed by pyruvate dehydrogenase E1 component: aceE; dihydrolipoyl dehydrogenase: lpdA (EcHS_A0120); pyruvate dehydrogenase E2 component (dihydrolipoyllysine-residue acetyltransferase): aceF. Alternatively: 2 Reduced ferredoxin + Acetyl-CoA + CO2 + 2 H+ <=> 2 Oxidized ferredoxin + Pyruvate + CoA (R01196, EC 1.2.7.1). Catalysed by pyruvate-ferredoxin/flavodoxin oxidoreductase: ydbK (EcHS_A1464). Alternatively: Pyruvate + CoA + Oxidized flavodoxin <=> Acetyl-CoA + CO2 + Reduced flavodoxin (R10866, EC 1.2.8.1). Catalysed by pyruvate-ferredoxin/flavodoxin oxidoreductase: ydbK.
(4) Enzyme N6-(dihydrolipoyl)lysine <=> Enzyme N6-(lipoyl)lysine. Enzyme N6-(dihydrolipoyl)lysine + NAD+ <=> Enzyme N6-(lipoyl)lysine + NADH + H+ (R07618, EC 1.8.1.4). Catalysed by dihydrolipoyl dehydrogenase: lpdA.

## Further reactions
* alpha-D-Glucose <=> beta-D-Glucose (R01602, EC 5.1.3.3). Catalysed by aldose 1-epimerase: galM (EcHS_A0810), EcHS_A4109.
* beta-D-Glucose => beta-D-Glucose 6-phosphate. ATP + beta-D-Glucose <=> ADP + beta-D-Glucose 6-phosphate (R01600, EC 2.7.1.2). Catalysed by glucokinase: glk.
* alpha-D-Glucose 6-phosphate <=> beta-D-Glucose 6-phosphate (R02739, EC 5.1.3.15, 5.3.1.9). Catalysed by glucose-6-phosphate 1-epimerase: EcHS_A1865; glucose-6-phosphate isomerase: pgi.
* alpha-D-Glucose 6-phosphate <=> beta-D-Fructose 6-phosphate (R02740, EC 5.3.1.9). Catalysed by glucose-6-phosphate isomerase: pgi.
* Pyruvate <=> Phosphoenolpyruvate. ATP + Pyruvate + H2O <=> AMP + Phosphoenolpyruvate + Orthophosphate (R00199, EC 2.7.9.2). Catalysed by pyruvate, water dikinase: ppsA (EcHS_A1781).
* Acetate => Acetyl-CoA. ATP + Acetate + CoA <=> AMP + Diphosphate + Acetyl-CoA (R00235, EC 6.2.1.1). Catalysed by acetyl-CoA synthetase: acsA (EcHS_A4314).
* Acetaldehyde <=> Acetate. Acetaldehyde + NADP+ + H2O <=> Acetate + NADPH + H+ (R00711, EC 1.2.1.-). Catalysed by aldehyde dehydrogenase: aldB (EcHS_A3793).
* Ethanol <=> Acetaldehyde. Ethanol + NADP+ <=> Acetaldehyde + NADPH + H+ (R00746, EC 1.1.1.2). Catalysed by alcohol/geraniol dehydrogenase (NADP+): EcHS_A4525; alcohol dehydrogenase (NADP+): EcHS_A0390.
* Ethanol <=> Acetaldehyde. Ethanol + NAD+ <=> Acetaldehyde + NADH + H+ (R00754, EC 1.1.1.1). Catalysed by S-(hydroxymethyl)glutathione dehydrogenase / alcohol dehydrogenase: adhC (EcHS_A0421); alcohol dehydrogenase: eutG (EcHS_A2582); acetaldehyde dehydrogenase / alcohol dehydrogenase: adhE (EcHS_A1350); alcohol dehydrogenase, propanol-preferring: EcHS_A1563; alcohol dehydrogenase: adhB (EcHS_A3794).
* D-Glucose 1-phosphate => alpha-D-Glucose. D-Glucose 1-phosphate + H2O <=> alpha-D-Glucose + Orthophosphate (R00947, EC 3.1.3.10). Catalysed by glucose-1-phosphatase: agp (EcHS_A1115); glucose-1-phosphatase: yihX (EcHS_A4110).
* D-Glucose 1-phosphate <=> alpha-D-Glucose 6-phosphate (R00959, EC 5.4.2.2). Catalysed by phosphoglucomutase: pgm (EcHS_A0735).
* D-Glucose => alpha-D-Glucose 6-phosphate. Protein N(pi)-phospho-L-histidine + D-Glucose <=> Protein histidine + alpha-D-Glucose 6-phosphate (R02738, EC 2.7.1.199). Catalysed by sugar PTS system EIIA component: crr (EcHS_A2552); glucose PTS system EIICB or EIICBA component: ptsG (EcHS_A1223); maltose/glucose PTS system EIICB component: malX (EcHS_A1696).
* Salicin => Salicin 6-phosphate. Protein N(pi)-phospho-L-histidine + Salicin <=> Protein histidine + Salicin 6-phosphate (R04394, EC 2.7.1.-). Catalysed by beta-glucoside (arbutin/salicin/cellobiose) PTS system EIICB component: ascF (EcHS_A2851); sugar PTS system EIIA component: crr.
* Salicin 6-phosphate => beta-D-Glucose 6-phosphate. Salicin 6-phosphate + H2O <=> Salicyl alcohol + beta-D-Glucose 6-phosphate (R05134, EC 3.2.1.86). Catalysed by 6-phospho-beta-glucosidase: chbF (EcHS_A1816); 6-phospho-beta-glucosidase: bglA (EcHS_A3060), EcHS_A3935, ascB (EcHS_A2852), EcHS_A1615.
* Arbutin => Arbutin 6-phosphate. Protein N(pi)-phospho-L-histidine + Arbutin <=> Protein histidine + Arbutin 6-phosphate (R05132, EC 2.7.1.-). Catalysed by beta-glucoside (arbutin/salicin/cellobiose) PTS system EIICB component: ascF; sugar PTS system EIIA component: crr.
* Arbutin 6-phosphate => beta-D-Glucose 6-phosphate. Arbutin 6-phosphate + H2O <=> Hydroquinone + beta-D-Glucose 6-phosphate (R05133, EC 3.2.1.86). Catalysed by 6-phospho-beta-glucosidase: chbF; 6-phospho-beta-glucosidase: bglA, EcHS_A3935, ascB, EcHS_A1615.

## Modules complete in this genome
* Glycolysis, core module involving three-carbon compounds (M00002)
* Gluconeogenesis, oxaloacetate => fructose-6P (M00003)
* Glycolysis (Embden-Meyerhof pathway), glucose => pyruvate (M00001)
* Pyruvate oxidation, pyruvate => acetyl-CoA (M00307)
